One subsystem of FNED7-bin-2_model_KBase_model (celawson87/reverseEcology), a genome-scale metabolic model of an organism or community that the file does not name: 6 reactions and 8 genes.
The model file names no subsystems; reactions are grouped by the subsystem or pathway that their identifiers have in BiGG, VMH, KEGG or MetaCyc, so a group may be only a fragment of its pathway.

- H2O + 2 NAD + UDP-glucose <=> 2 NADH + 3 H+ + UDPglucuronate in the cytosol_0. UDP glucose NAD 6 oxidoreductase (EC 1.1.1.22), encoded by FNED7-bin-2.genome.CDS.2112 or FNED7-bin-2.genome.CDS.1896.
- L-Arabinose <=> L-Ribulose in the cytosol_0. L Arabinose aldose ketose isomerase (EC 5.3.1.4), encoded by FNED7-bin-2.genome.CDS.2387.
- Xylose <=> D-Lyxulose in the cytosol_0. D xylose aldose ketose isomerase (EC 5.3.1.5), encoded by ((FNED7-bin-2.genome.CDS.1649)) or ((FNED7-bin-2.genome.CDS.2910)).
- ATP + D-Lyxulose <=> ADP + H+ + D-Xylulose5-phosphate in the cytosol_0. ATP:D-xylulose 5-phosphotransferase (EC 2.7.1.17), encoded by FNED7-bin-2.genome.CDS.1650.
- ATP + L-Lyxulose <=> ADP + H+ + L-Xylulose 1-phosphate in the cytosol_0. ATP L xylulose 1 phosphotransferase (EC 2.7.1.5), encoded by FNED7-bin-2.genome.CDS.1633.
- NAD + D-Mannonate <=> NADH + H+ + D-Fructuronate in the cytosol_0. D-Mannonate:NAD+ 5-oxidoreductase (EC 1.1.1.57), encoded by FNED7-bin-2.genome.CDS.2408.

Genes: FNED7-bin-2.genome.CDS.2112, FNED7-bin-2.genome.CDS.1896, FNED7-bin-2.genome.CDS.1650, FNED7-bin-2.genome.CDS.2387, FNED7-bin-2.genome.CDS.1649, FNED7-bin-2.genome.CDS.2910, FNED7-bin-2.genome.CDS.1633, FNED7-bin-2.genome.CDS.2408

Subsystem: Pentose and glucuronate interconversions